One subsystem of HP (mendessoares/MMinte), a genome-scale metabolic model of Helicobacter pylori 26695: 8 reactions and 7 genes.
The model file names no subsystems; reactions are grouped by the subsystem or pathway that their identifiers have in BiGG, VMH, KEGG or MetaCyc, so a group may be only a fragment of its pathway.

reaction | equation | compartment | EC | gene rule | PMID
acetyl-CoA C-acetyltransferase | 2 Acetyl-CoA ⇌ Acetoacetyl-CoA + CoA | cytosol | 2.3.1.9 | HP0690 | -
Acetyl-CoA ACP transacylase | ACP + Acetyl-CoA ⇌ Acetyl-ACP + CoA | cytosol | 2.3.1.-, 2.3.1.179, 2.3.1.180 | HP0202 | -
beta-ketoacyl-ACP synthase | Acetyl-ACP + H+ + Malonyl-[acyl-carrier protein] → ACP + Acetoacetyl-ACP + CO2 | cytosol | 2.3.1.-, 2.3.1.179, 2.3.1.180 | HP0558 | -
Malonyl-CoA-ACP transacylase | ACP + Malonyl CoA C24H33N7O19P3S ⇌ CoA + Malonyl-[acyl-carrier protein] | cytosol | 2.3.1.-, 2.3.1.0, 2.3.1.39 | HP0090 | -
Fatty acid biosynthesis (n-C14:0) | Acetoacetyl-ACP + 17 H+ + 5 Malonyl-[acyl-carrier protein] + 12 NADPH → 5 ACP + 5 CO2 + 6 H2O + Myristoyl-ACP (n-C14:0ACP) + 12 NADP+ | cytosol | - | HP1376 and HP0561 and HP0558 and HP0195 | -
Fatty acid biosynthesis (n-C16:0) | Acetoacetyl-ACP + 20 H+ + 6 Malonyl-[acyl-carrier protein] + 14 NADPH → 6 ACP + 6 CO2 + 7 H2O + 14 NADP+ + Palmitoyl-ACP (n-C16:0ACP) | cytosol | - | HP0561 and HP1376 and HP0558 and HP0195 | -
Fatty acid biosynthesis (n-C18:1) | Acetoacetyl-ACP + 22 H+ + 7 Malonyl-[acyl-carrier protein] + 15 NADPH → 7 ACP + 7 CO2 + 8 H2O + 15 NADP+ + Cis-octadec-11-enoyl-[acyl-carrier protein] (n-C18:1) | cytosol | - | HP1376 and HP0561 and HP0558 and HP0195 | -
beta-ketoacyl-ACP synthase (2) | Acetyl-CoA + H+ + Malonyl-[acyl-carrier protein] → Acetoacetyl-ACP + CO2 + CoA | cytosol | 2.3.1.180 | HP0202 | -

Genes: HP0690, HP0202, HP1376, HP0561, HP0558, HP0195, HP0090

Subsystem: Membrane Lipid Metabolism